Flavonoid, isoflavonoid, and polyphenol metabolism in Escherichia coli EPEC C342 62
Subsystem of AGORA2 Escherichia coli EPEC C342 62, a genome-scale metabolic model of Escherichia coli EPEC C342 62, version 2.01. It holds 23 reactions and 21 genes.

1. S-Adenosyl-L-methionine:zymosterol C-methyltransferase
   S-Adenosyl-L-methionine + zymosterol ⇌ S-Adenosyl-L-homocysteine + Fecosterol + H+  (cytosol)
   Genes: BE74_RS07565 or WP_000816232.1

2. S-Adenosyl-L-methionine: Cycloartenol Methyltransferase
   S-Adenosyl-L-methionine + Cycloartenol ⇌ 24-Methylenecycloartanol + S-Adenosyl-L-homocysteine + H+  (cytosol)
   Genes: BE74_RS07565 or WP_000816232.1

3. S-Adenosyl-L-methionine:cytochrome-c-L-lysine N6-methyltransferase
   Protein N6,N6-dimethyl-L-lysine + S-Adenosyl-L-methionine ⇌ Protein N6,N6,N6-trimethyl-L-lysine + S-Adenosyl-L-homocysteine  (cytosol)
   Genes: BE74_RS11190

4. S-Adenosyl-L-methionine:calmodulin-L-lysine N6-methyltransferase
   S-Adenosyl-L-methionine + Calmodulin L-lysine ⇌ S-Adenosyl-L-homocysteine + Calmodulin N6-methyl-L-lysine + H+  (cytosol)
   Genes: BE74_RS11190

5. S-adenosyl-L-methionine:16-methoxy-2,3-dihydro-3-hydroxytabersonine N-methyltransferase
   16-Methoxy-2,3-dihydro-3-hydroxytabersonine + S-Adenosyl-L-methionine ⇌ S-Adenosyl-L-homocysteine + Deacetoxyvindoline + H+  (cytosol)
   Genes: WP_000805455.1 or BE74_RS22020

6. S-Adenosyl-L-methionine:5,7,4-trihydroxyflavone 4-O-methyltransferase
   S-Adenosyl-L-methionine + Apigenin ⇌ Acacetin + S-Adenosyl-L-homocysteine + H+  (cytosol)
   Genes: BE74_RS13930 or WP_000098911.1

7. hydroxycinnamoyl-CoA:anthocyanidin 3,5-diglucoside 5-O-glucoside-6-O-hydroxycinnamoyltransferase
   Caffeoyl-CoA + Pelargonidin 3,5-di-beta-D-glucoside ⇌ CoA + H+ + Pelargonidin 3-glucoside 5-caffeoylglucoside  (cytosol)
   Genes: BE74_RS03015

8. hydroxycinnamoyl-CoA:anthocyanidin 3,5-diglucoside 5-O-glucoside-6-O-hydroxycinnamoyltransferase
   Caffeoyl-CoA + Delphinidin 3,5-diglucoside ⇌ CoA + Delphinidin 3-glucoside 5-caffoyl-glucoside + H+  (cytosol)
   Genes: BE74_RS03015

9. hydroxycinnamoyl-CoA:anthocyanidin 3,5-diglucoside 5-O-glucoside-6-O-hydroxycinnamoyltransferase
   4-coumaroyl-CoA(4-) + Pelargonidin 3,5-di-beta-D-glucoside ⇌ Pelargonidin 3-O-beta-D-glucoside 5-O-(6-coumaroyl-beta-D-glucoside) + CoA  (cytosol)
   Genes: BE74_RS03015

10. hydroxycinnamoyl-CoA:anthocyanidin 3,5-diglucoside 5-O-glucoside-6-O-hydroxycinnamoyltransferase
   4-coumaroyl-CoA(4-) + Delphinidin 3,5-diglucoside ⇌ Delphinidin 3-O-beta-D-glucoside 5-O-(6-coumaroyl-beta-D-glucoside) + CoA  (cytosol)
   Genes: BE74_RS03015

11. hydroxycinnamoyl-CoA:anthocyanidin 3,5-diglucoside 5-O-glucoside-6-O-hydroxycinnamoyltransferase
   Caffeoyl-CoA + Cyanin ⇌ Cyanidin 3-glucoside 5-caffeoylglucoside + CoA + H+  (cytosol)
   Genes: BE74_RS03015

12. hydroxycinnamoyl-CoA:anthocyanidin 3,5-diglucoside 5-O-glucoside-6-O-hydroxycinnamoyltransferase
   4-coumaroyl-CoA(4-) + Cyanin ⇌ Cyanidin 3-O-beta-D-glucoside 5-O-(6-coumaroyl-beta-D-glucoside) + CoA  (cytosol)
   Genes: BE74_RS03015

13. Kievitone-hydrate hydro-lyase
   Kievitone hydrate ⇌ H2O + Kievitone  (cytosol)
   Genes: BE74_RS15890

14. 4-Methylumbelliferyl-acetate acylhydrolase
   4-Methylumbelliferyl acetate + H2O ⇌ Acetate + H+ + Hymecromone  (cytosol)
   Genes: WP_000801832.1 or BE74_RS20420

15. Malonyl-CoA:anthranilate N-malonyltransferase
   anthranilate + Malonyl-CoA ⇌ CoA + N-Malonylanthranilate  (cytosol)
   Genes: BE74_RS21875 or WP_001186650.1

16. (R)-mandelate:NAD+ 2-oxidoreductase
   NAD+ + (R)-Mandelate ⇌ Benzoylformate + H+ + NADH  (cytosol)
   Genes: BE74_RS04490 or WP_000799956.1 or WP_001289165.1

17. quercetin:oxygen 2,3-oxidoreductase (decyclizing)
   O2 + Quercetin ⇌ 2-Protocatechoylphloroglucinolcarboxylate + carbon monoxide  (cytosol)
   Genes: WP_000639811.1

18. (R)-(+)-Citronellal:NAD+ Oxidoreductase
   H2O + NAD+ + (R)-(+)-Citronellal ⇌ Citronellate + 2 H+ + NADH  (cytosol)
   Genes: BE74_RS04490 or WP_001289165.1 or WP_000799956.1

19. (S)-(-)-Citronellal:NAD+ Oxidoreductase
   H2O + NAD+ + (S)-3,7-Dimethyloct-6-enal ⇌ Citronellate + 2 H+ + NADH  (cytosol)
   Genes: WP_001289165.1 or WP_000799956.1 or BE74_RS04490

20. thiomorpholine-3-carboxylate:NADP+ 5,6-oxidoreductase
   NADP+ + Thiomorpholine 3-carboxylate ⇌ 3,4-Dehydrothiomorpholine-3-carboxylate + H+ + NADPH  (cytosol)
   Genes: BE74_RS17810 or WP_001028095.1

21. thiomorpholine-3-carboxylate:NAD+ 5,6-oxidoreductase
   NAD+ + Thiomorpholine 3-carboxylate ⇌ 3,4-Dehydrothiomorpholine-3-carboxylate + H+ + NADH  (cytosol)
   Genes: BE74_RS17810 or WP_001028095.1

22. violaxanthin-neoxanthin isomerase (epoxide-opening)
   Violaxanthin ⇌ Neoxanthin  (cytosol)
   Genes: BE74_RS18960 or BE74_RS22695

23. violaxanthin-neoxanthin isomerase (epoxide-opening)
   9-cis-Neoxanthin ⇌ 9-cis-Violaxanthin  (cytosol)
   Genes: BE74_RS18960 or BE74_RS22695

Genes: BE74_RS07565, WP_000816232.1, BE74_RS11190, BE74_RS03015, BE74_RS15890, WP_000801832.1, BE74_RS20420, BE74_RS21875, WP_001186650.1, WP_000805455.1, BE74_RS22020, BE74_RS04490, WP_000799956.1, WP_001289165.1, WP_000639811.1, BE74_RS13930, WP_000098911.1, BE74_RS17810, WP_001028095.1, BE74_RS18960, BE74_RS22695